Path2Models BMID000000140417: Glycolysis / Gluconeogenesis
Organism: Oceanithermus profundus (strain DSM 14977 / NBRC 100410 / VKM B-2274 / 506)
39 reactions and 56 genes.
The model assigns no subsystems; reactions are grouped by the KEGG pathway of their KEGG reaction, so a group may be only a fragment of its pathway. Arrows are two-way because the pipeline did not curate directions.

reaction | equation | compartment | EC | gene rule | PMID
MNXR2184_i: D-fructose-1,6-bisphosphate D-glyceraldehyde-3-phosphate-lyase (glycerone-phosphate-forming) | D-fructofuranose 1,6-bisphosphate(4-) ⇌ D-glyceraldehyde 3-phosphate + glycerone phosphate | intracellular | 4.1.2.13 | Ocepr_0454 or MetaCyc_GH5I_461_MONOMER | -
MNXR2549_i: D-glyceraldehyde-3-phosphate:NAD+ oxidoreductase (phosphorylating) | H(+) + NADH(2-) + 3-phosphonato-D-glyceroyl phosphate(4-) ⇌ D-glyceraldehyde 3-phosphate + NAD(+) + phosphate | intracellular | 1.2.1.12, 1.2.1.13, 1.2.1.59 | Ocepr_1139 or MetaCyc_GH5I_1159_MONOMER | -
MNXR5115_i: D-glyceraldehyde-3-phosphate aldose-ketose-isomerase | glycerone phosphate ⇌ D-glyceraldehyde 3-phosphate | intracellular | 5.3.1.1 | Ocepr_1141 or MetaCyc_GH5I_1161_MONOMER | -
MNXR8399_i: D-glyceraldehyde-3-phosphate:ferredoxin oxidoreductase | 2 H(+) + 3-phospho-D-glycerate + 2 reduced ferredoxin ⇌ 2 oxidized ferredoxin + H2O + D-glyceraldehyde 3-phosphate | intracellular | 1.2.7.5, 1.2.7.6 | Ocepr_0207 or Ocepr_2171 | -
MNXR2550_i: D-glyceraldehyde-3-phosphate:NADP+ oxidoreductase (phosphorylating) | H(+) + 3-phosphonato-D-glyceroyl phosphate(4-) + NADPH ⇌ NADP(+) + D-glyceraldehyde 3-phosphate + phosphate | intracellular | 1.2.1.13, 1.2.1.59 | Ocepr_1139 or MetaCyc_GH5I_1159_MONOMER | -
MNXR6972_i: D-glyceraldehyde 3-phosphate:NADP+ oxidoreductase | H2O + NADP(+) + D-glyceraldehyde 3-phosphate ⇌ 2 H(+) + 3-phospho-D-glycerate + NADPH | intracellular | 1.2.1.9 | Ocepr_0207 or Ocepr_2171 | -
MNXR4195_i: 2-Phospho-D-glycerate 2,3-phosphomutase | 3-phospho-D-glycerate ⇌ 2-phospho-D-glycerate | intracellular | 5.4.2.1, 5.4.2.4 | Ocepr_0231 or Ocepr_0246 or Ocepr_0403 or Ocepr_0574 or MetaCyc_GH5I_410_MONOMER or MetaCyc_GH5I_584_MONOMER or MetaCyc_GH5I_234_MONOMER or MetaCyc_GH5I_249_MONOMER | -
MNXR1898_i: 2-phospho-D-glycerate hydro-lyase (phosphoenolpyruvate-forming) | H2O + phosphoenolpyruvate ⇌ 2-phospho-D-glycerate | intracellular | 4.2.1.11 | Ocepr_0003 or MetaCyc_GH5I_3_MONOMER | -
MNXR4189_i: ATP:3-phospho-D-glycerate 1-phosphotransferase | 3-phosphonato-D-glyceroyl phosphate(4-) + ADP ⇌ 3-phospho-D-glycerate + ATP | intracellular | 2.7.2.3 | Ocepr_1140 or MetaCyc_GH5I_1160_MONOMER | -
MNXR658_i: Acetaldehyde:NADP+ oxidoreductase | H2O + NADP(+) + acetaldehyde ⇌ 2 H(+) + acetate + NADPH | intracellular | 1.2.1.3, 1.2.1.4, 1.2.1.5 | Ocepr_1159 | -
MNXR657_i: Acetaldehyde:NAD+ oxidoreductase | H2O + acetaldehyde + NAD(+) ⇌ 2 H(+) + NADH(2-) + acetate | intracellular | 1.17.1.4, 1.2.1.18, 1.2.1.19, 1.2.1.21, 1.2.1.22, 1.2.1.24, 1.2.1.28, 1.2.1.3, 1.2.1.31, 1.2.1.32, 1.2.1.36, 1.2.1.39, 1.2.1.41, 1.2.1.46, 1.2.1.47, 1.2.1.48, 1.2.1.5, 1.2.1.69, 1.2.1.8, 1.5.1.12 | Ocepr_1159 or MetaCyc_GH5I_2018_MONOMER | -
MNXR453_i: Acetate:CoA ligase (AMP-forming) | diphosphate(3-) + AMP + acetyl-CoA(4-) ⇌ CoA + acetate + ATP | intracellular | 6.2.1.1 | Ocepr_0923 or Ocepr_1473 or MetaCyc_GH5I_939_MONOMER | -
MNXR9724_i: Acetate:CoA ligase (ADP-forming) | CoA + acetate + ATP ⇌ acetyl-CoA(4-) + ADP + phosphate | intracellular | 6.2.1.13 | Ocepr_0923 or Ocepr_1473 | -
MNXR15075_i: acetyl-CoA:enzyme N6-(dihydrolipoyl)lysine S-acetyltransferase | dihydrolipoylprotein + acetyl-CoA(4-) ⇌ CoA + [Dihydrolipoyllysine-residue acetyltransferase] S-acetyldihydrolipoyllysine | intracellular | 2.3.1.12 | Ocepr_1752 or Ocepr_1753 | -
MNXR59470_i: R03270 | H(+) + [Dihydrolipoyllysine-residue acetyltransferase] S-acetyldihydrolipoyllysine + Thiamine diphosphate ⇌ 2-Hydroxyethyl-ThPP + Enzyme N6-(lipoyl)lysine | intracellular | 1.2.4.1 | Ocepr_1752 or Ocepr_1753 | -
MNXR59103_i: pyruvate:thiamin diphosphate acetaldehydetransferase (decarboxylating) | H(+) + H(+) + pyruvate + Thiamine diphosphate ⇌ CO(2) + 2-Hydroxyethyl-ThPP | intracellular | 1.2.4.1, 2.2.1.6, 4.1.1.1 | Ocepr_0801 or Ocepr_0802 or Ocepr_1752 or Ocepr_1753 or MetaCyc_GH5I_1787_MONOMER | -
MNXR4383_i: ATP:oxaloacetate carboxy-lyase (transphosphorylating;phosphoenolpyruvate-forming) | CO(2) + ADP + phosphoenolpyruvate ⇌ ATP + oxaloacetate | intracellular | 4.1.1.49 | Ocepr_0495 or Ocepr_0828 or MetaCyc_GH5I_502_MONOMER | -
MNXR55831_i: GTP:oxaloacetate carboxy-lyase (adding GTP;phosphoenolpyruvate-forming) | H(+) + oxaloacetate + GTP ⇌ CO(2) + GDP(2-) + phosphoenolpyruvate | intracellular | 4.1.1.32 | Ocepr_0495 or Ocepr_0828 | -
MNXR56605_i: pyruvate:ferredoxin 2-oxidoreductase (CoA-acetylating) | H(+) + CO(2) + reduced ferredoxin + acetyl-CoA(4-) ⇌ CoA + oxidized ferredoxin + pyruvate | intracellular | 1.2.7.-, 1.2.7.1 | Ocepr_1752 or Ocepr_1753 or Ocepr_1061 or MetaCyc_GH5I_1248_MONOMER | -
MNXR4545_i: ATP:pyruvate 2-O-phosphotransferase | pyruvate + ATP ⇌ H(+) + ADP + phosphoenolpyruvate | intracellular | 2.7.1.40 | Ocepr_0004 or Ocepr_2116 or Ocepr_0765 or MetaCyc_GH5I_1851_MONOMER or MetaCyc_GH5I_4_MONOMER | -
MNXR57656_i: ITP:oxaloacetate carboxy-lyase (adding ITP; phosphoenolpyruvate-forming) | H(+) + CO(2) + phosphoenolpyruvate + IDP ⇌ ITP(3-) + oxaloacetate | intracellular | 4.1.1.32, 4.1.1.49 | Ocepr_0495 or Ocepr_0828 | -
MNXR3215_i: (S)-Lactate:NAD+ oxidoreductase | H(+) + NADH(2-) + pyruvate ⇌ (S)-lactate + NAD(+) | intracellular | 1.1.1.27 | MetaCyc_GH5I_1184_MONOMER | -
MNXR60456_i: enzyme N6-(dihydrolipoyl)lysine:NAD+ oxidoreductase | H(+) + NADH(2-) + Enzyme N6-(lipoyl)lysine ⇌ dihydrolipoylprotein + NAD(+) | intracellular | 1.8.1.4 | Ocepr_1753 or Ocepr_1224 or Ocepr_1225 or Ocepr_1761 or Ocepr_1762 or Ocepr_1750 or Ocepr_1751 or Ocepr_1752 | -
MNXR648_i: ethanol:NAD+ oxidoreductase | H(+) + NADH(2-) + acetaldehyde ⇌ ethanol + NAD(+) | intracellular | 1.1.1.1, 1.1.1.6, 1.1.1.71, 1.1.1.78 | - | -
MNXR39694_i: ATP:D-fructose-6-phosphate 1-phosphotransferase | H(+) + D-fructofuranose 1,6-bisphosphate(4-) + ADP ⇌ ATP + beta-D-fructofuranose 6-phosphate(2-) | intracellular | 2.7.1.11 | Ocepr_1695 or Ocepr_1301 or MetaCyc_GH5I_1731_MONOMER | -
MNXR39683_i: D-Fructose-1,6-bisphosphate 1-phosphohydrolase | H2O + D-fructofuranose 1,6-bisphosphate(4-) ⇌ beta-D-fructofuranose 6-phosphate(2-) + phosphate | intracellular | 3.1.3.11 | Ocepr_1301 or Ocepr_1695 or MetaCyc_GH5I_1329_MONOMER | -
MNXR35757_i: alpha-D-Glucose 6-phosphate ketol-isomerase | beta-D-fructofuranose 6-phosphate(2-) ⇌ alpha-D-glucose 6-phosphate(2-) | intracellular | 5.3.1.9 | Ocepr_0148 or MetaCyc_GH5I_149_MONOMER | -
MNXR6501_i: alpha-D-Glucose 6-phosphate ketol-isomerase | alpha-D-glucose 6-phosphate(2-) ⇌ beta-D-glucose 6-phosphate(2-) | intracellular | 5.1.3.15, 5.3.1.9 | Ocepr_0148 | -
MNXR31472_i: D-glucose-6-phosphate aldose-ketose-isomerase | beta-D-fructofuranose 6-phosphate(2-) ⇌ beta-D-glucose 6-phosphate(2-) | intracellular | 5.3.1.9 | Ocepr_0148 or MetaCyc_GH5I_149_MONOMER | -
MNXR5673_i: ATP:beta-D-glucose 6-phosphotransferase | H(+) + beta-D-glucose 6-phosphate(2-) + ADP ⇌ beta-D-glucose + ATP | intracellular | 2.7.1.1, 2.7.1.2 | Ocepr_1700 or MetaCyc_GH5I_1736_MONOMER | -
MNXR14975_i: Polyphosphate:D-glucose 6-phosphotransferase | beta-D-glucose + an oligophosphate ⇌ an oligophosphate + beta-D-glucose 6-phosphate(2-) | intracellular | 2.7.1.63 | Ocepr_1700 | -
MNXR14977_i: Polyphosphate:D-glucose 6-phosphotransferase | an oligophosphate + alpha-D-glucose ⇌ an oligophosphate + alpha-D-glucose 6-phosphate(2-) | intracellular | 2.7.1.63 | Ocepr_1700 | -
MNXR14890_i: ATP:alpha-D-glucose 6-phosphotransferase | H(+) + alpha-D-glucose 6-phosphate(2-) + ADP ⇌ ATP + alpha-D-glucose | intracellular | 2.7.1.1, 2.7.1.2 | Ocepr_1700 | -
MNXR14892_i: alpha-D-Glucose 6-phosphate phosphohydrolase | H2O + alpha-D-glucose 6-phosphate(2-) ⇌ phosphate + alpha-D-glucose | intracellular | 3.1.3.9 | Ocepr_1700 | -
MNXR18584_i: ADP:D-glucose 6-phosphotransferase | H(+) + AMP + alpha-D-glucose 6-phosphate(2-) ⇌ ADP + alpha-D-glucose | intracellular | 2.7.1.147 | Ocepr_1700 | -
MNXR6549_i: D-glucose 1-epimerase | beta-D-glucose ⇌ alpha-D-glucose | intracellular | 5.1.3.3 | - | -
MNXR34277_i: alpha-D-Glucose 1-phosphate 1,6-phosphomutase | alpha-D-glucose 6-phosphate(2-) ⇌ alpha-D-glucose 1-phosphate(2-) | intracellular | 5.4.2.10, 5.4.2.2, 5.4.2.5, 5.4.2.6, 5.4.2.8 | MetaCyc_GH5I_1246_MONOMER | -
MNXR18585_i: ADP:D-glucose 6-phosphotransferase | H(+) + AMP + beta-D-glucose 6-phosphate(2-) ⇌ beta-D-glucose + ADP | intracellular | 2.7.1.147 | Ocepr_1700 | -
MNXR39702_i: ADP:D-fructose-6-phosphate 1-phosphotransferase | H(+) + AMP + D-fructofuranose 1,6-bisphosphate(4-) ⇌ ADP + beta-D-fructofuranose 6-phosphate(2-) | intracellular | 2.7.1.146 | Ocepr_1301 or Ocepr_1695 | -